One subsystem of 1261065.4 (emmamglass/Gardnerella_Pangenome), a genome-scale metabolic model of Gardnerella vaginalis JCP8070: 5 reactions and 6 genes.
The model file names no subsystems; reactions are grouped by the subsystem or pathway that their identifiers have in BiGG, VMH, KEGG or MetaCyc, so a group may be only a fragment of its pathway.
Identifiers like gvh:HMPREF9231_0868 are KEGG genes, often of other species, which seem to stand in for this genome's matching genes.

reaction | equation | compartment | EC | gene rule | PMID
Propane-1,2-diol:NAD+ oxidoreductase | 1,2-Propanediol + NAD <=> L-Lactaldehyde + NADH + H+ | cytosol | 1.1.1.77 | gvh:HMPREF9231_0868 | -
2-Hydroxybutyrate:NAD+ oxidoreductase | 2-Hydroxybutyrate + NAD <=> 2-Oxobutyrate + NADH + H+ | cytosol | 1.1.1.27 | gva:HMPREF0424_0663 or gvg:HMPREF0421_20527 | -
2-Oxobutanoate formate lyase | CoA + 2-Oxobutyrate <=> Propionyl-CoA + Formate | cytosol | 2.3.1.-, 2.3.1.54 | gvg:HMPREF0421_20633 | -
PTAALT-RXN | Phosphate + Propionyl-CoA <=> CoA + Propionyl phosphate | cytosol | 2.3.1.-, 2.3.1.222, 2.3.1.8 | gvh:HMPREF9231_0975 | -
ATP:propanoate phosphotransferase | Propionate + ATP <=> Propionyl phosphate + ADP | cytosol | 2.7.2.1, 2.7.2.15 | gvh:HMPREF9231_0976 | -

Subsystem: Propanoate metabolism